Tryptophan metabolism in Escherichia coli KTE122
Subsystem of AGORA2 Escherichia coli KTE122, a genome-scale metabolic model of Escherichia coli KTE122, version 2.01. It holds 18 reactions and 29 genes.

1. 5-Hydroxy-L-Tryptophan Decarboxy-Lyase, EC 4.1.1.28
   5-hydroxy-L-tryptophan + H+ -> CO2 + Serotonin  (cytosol)
   Genes: WP_001005579.1 or WIK_RS22025

2. 5-Hydroxykynurenamine Decarboxy-Lyase, EC 4.1.1.28
   5-hydroxykynurenine + H+ -> 5-Hydroxykynurenamine + CO2  (cytosol)
   Genes: WIK_RS22025 or WP_001005579.1

3. Acetyl Coenzyme A C-Acetyltransferase, EC 2.3.1.9
   2 Acetyl-CoA <-> Acetoacetyl-CoA + CoA  (cytosol)
   Genes: (WP_000438702.1 or WIK_RS07240 or WP_000531919.1 or WIK_RS22570 or WIK_RS06670) or (WP_000786526.1 or WIK_RS07240 or WIK_RS22570 or WP_000656042.1 or WIK_RS06670 or WIK_RS03930)

4. anthranilate synthase, EC 4.1.3.27
   chorismate + L-glutamine -> anthranilate + L-glutamate + H+ + Pyruvate  (cytosol)
   Genes: 1169380.3.1501_2_5.peg or 1169380.3.1502_1.peg or 1169380.3.2402_1.peg

5. anthranilate phosphoribosyltransferase, EC 2.4.2.18
   anthranilate + 5-Phospho-alpha-D-ribose 1-diphosphate -> Diphosphate + N-(5-Phospho-D-ribosyl)anthranilate  (cytosol)
   Genes: 1169380.3.1501_2_5.peg

6. phosphoribosylanthranilate isomerase, EC 5.3.1.24
   N-(5-Phospho-D-ribosyl)anthranilate <-> 1-(2-Carboxyphenylamino)-1-deoxy-D-ribulose 5-phosphate  (cytosol)
   Genes: 1169380.3.1500_9_6.peg

7. indole-3-glycerol-phosphate synthase, EC 4.1.1.48
   1-(2-Carboxyphenylamino)-1-deoxy-D-ribulose 5-phosphate + H+ -> C-(3-Indolyl)-glycerol 3-phosphate + CO2 + H2O  (cytosol)
   Genes: 1169380.3.1500_9_6.peg

8. tryptophan synthase (indoleglycerol phosphate), EC 4.2.1.20
   C-(3-Indolyl)-glycerol 3-phosphate + L-serine -> Glyceraldehyde 3-phosphate + H2O + L-tryptophan  (cytosol)
   Genes: 1169380.3.1498_10.peg or 1169380.3.1499_11.peg

9. (1S,2R)-1-C-(indol-3-yl)glycerol 3-phosphate, EC 4.2.1.20
   C-(3-Indolyl)-glycerol 3-phosphate <-> Glyceraldehyde 3-phosphate + Indole  (cytosol)
   Genes: (WIK_RS13850 and WIK_RS13855) or WIK_RS18770

10. tryptophan synthase (indole), EC 4.2.1.122, 4.2.1.20
   Indole + L-serine -> H2O + L-tryptophan  (cytosol)
   Genes: (WIK_RS13850 and WIK_RS13855) or WIK_RS18770

11. L-Tryptophan Decarboxy-Lyase, EC 4.1.1.28
   H+ + L-tryptophan -> CO2 + Tryptamine  (cytosol)
   Genes: WP_001005579.1 or WIK_RS22025

12. Tryptophan 2-monooxygenase, EC 1.13.12.3
   O2 + L-tryptophan -> CO2 + H2O + Indole-3-acetamide  (cytosol)

13. Tryptophanase (L-tryptophan) irreversible
   H2O + L-tryptophan -> Indole + Ammonium + Pyruvate  (cytosol)

14. anthranilate synthase 2, EC 4.1.3.27
   chorismate + Ammonium -> anthranilate + H2O + H+ + Pyruvate  (cytosol)
   Genes: (WIK_RS13835 and WIK_RS13840) or (WIK_RS19065 or WP_000052176.1)

15. 5-(2-Formylethyl)-4,6-dihydroxypicolinate: NADP+ Oxidoreductase
   5-(beta-Formylethyl)-4,6-dihydroxypicolinate + H2O + NADP+ <-> 5-(beta-Carboxyethyl)-4,6-dihydroxypicolinate + 2 H+ + NADPH  (cytosol)
   Genes: WIK_RS01095 or WP_000799946.1 or WP_001289182.1

16. 5-(2-Formylethyl)-4,6-dihydroxypicolinate: NAD+ Oxidoreductase
   5-(beta-Formylethyl)-4,6-dihydroxypicolinate + H2O + NAD+ <-> 5-(beta-Carboxyethyl)-4,6-dihydroxypicolinate + 2 H+ + NADH  (cytosol)
   Genes: WP_001289182.1 or WP_000799946.1 or WIK_RS01095

17. Catalase, EC 1.11.1.6
   2 3-hydroxyanthranilate + 4 O2 -> Cinnavalininate + 2 Hydrogen peroxide + 4 H+ + 2 superoxide  (cytosol)
   Genes: WIK_RS22090 or WIK_RS10830

18. Picolinic Acid Decarboxylase, EC 4.1.1.45
   cis,cis-2-amino-3-(3-oxoprop-1-enyl)but-2-enedioate + H+ -> 2-aminomuconate 6-semialdehyde(1-) + CO2  (cytosol)
   Genes: WP_001309803.1

Genes: WP_001005579.1, WIK_RS22025, WP_000438702.1, WIK_RS07240, WP_000531919.1, WIK_RS22570, WIK_RS06670, WP_000786526.1, WP_000656042.1, WIK_RS03930, 1169380.3.1501_2_5.peg, 1169380.3.1502_1.peg, 1169380.3.2402_1.peg, WIK_RS13835, WIK_RS13840, WIK_RS19065, WP_000052176.1, WIK_RS01095, WP_000799946.1, WP_001289182.1, WIK_RS22090, WIK_RS10830, 1169380.3.1500_9_6.peg, WP_001309803.1, 1169380.3.1498_10.peg, 1169380.3.1499_11.peg, WIK_RS13850, WIK_RS13855, WIK_RS18770